Metabolic pathways - Mycolicibacterium austroafricanum (part 2 of 5)
KEGG pathway maus01100
Organism: Mycolicibacterium austroafricanum (Prokaryotes > Bacteria > Actinomycetota > Mycolicibacterium)
Genes are placed on KEGG's reference pathway by orthology. The organism may not use every step.
Only part of this genome's gene assignments is listed here.

UDP-MurNAc biosynthesis, Fru-6P => UDP-MurNAc (module M00995, complete in this genome):
Step 4: N-Acetyl-alpha-D-glucosamine 1-phosphate <=> UDP-N-acetyl-alpha-D-glucosamine. UTP + N-Acetyl-alpha-D-glucosamine 1-phosphate <=> Diphosphate + UDP-N-acetyl-alpha-D-glucosamine (R00416, EC 2.7.7.23). Catalysed by bifunctional UDP-N-acetylglucosamine pyrophosphorylase / glucosamine-1-phosphate N-acetyltransferase: glmU.
Step 5: UDP-N-acetyl-alpha-D-glucosamine <=> UDP-N-acetyl-3-(1-carboxyvinyl)-D-glucosamine. Phosphoenolpyruvate + UDP-N-acetyl-alpha-D-glucosamine <=> UDP-N-acetyl-3-(1-carboxyvinyl)-D-glucosamine + Orthophosphate (R00660, EC 2.5.1.7). Catalysed by UDP-N-acetylglucosamine 1-carboxyvinyltransferase: murA (JN090_21125).
Step 6: UDP-N-acetyl-3-(1-carboxyvinyl)-D-glucosamine <=> UDP-N-acetylmuramate. Reaction R03191 or R03192.

Ornithine-ammonia cycle (module M00978, complete in this genome):
Step 1: Ammonia <=> L-Glutamine. ATP + L-Glutamate + Ammonia <=> ADP + Orthophosphate + L-Glutamine (R00253, EC 6.3.1.2). Catalysed by glutamine synthetase: JN090_01940.
Step 2: L-Glutamine <=> Carbamoyl phosphate. 2 ATP + L-Glutamine + HCO3- + H2O <=> 2 ADP + Orthophosphate + L-Glutamate + Carbamoyl phosphate (R00575, EC 6.3.5.5). Catalysed by carbamoyl-phosphate synthase large subunit: carB (JN090_12370); carbamoyl-phosphate synthase small subunit: carA (JN090_12365).
Step 3: Carbamoyl phosphate <=> L-Citrulline. Reaction R01398.
Step 4: L-Citrulline <=> N-(L-Arginino)succinate. ATP + L-Citrulline + L-Aspartate <=> AMP + Diphosphate + N-(L-Arginino)succinate (R01954, EC 6.3.4.5). Catalysed by argininosuccinate synthase: JN090_15690.
Step 5: N-(L-Arginino)succinate <=> L-Arginine. N-(L-Arginino)succinate <=> Fumarate + L-Arginine (R01086, EC 4.3.2.1). Catalysed by argininosuccinate lyase: argH (JN090_15685).
Step 6: L-Arginine <=> CO2 + Ammonia. Reaction R13308.

Ornithine biosynthesis, glutamate => ornithine (module M00028, complete in this genome):
Step 1: L-Glutamate <=> N-Acetyl-L-glutamate. Acetyl-CoA + L-Glutamate <=> CoA + N-Acetyl-L-glutamate (R00259, EC 2.3.1.1). Catalysed by glutamate N-acetyltransferase / amino-acid N-acetyltransferase: argJ (JN090_15715).
Step 2: N-Acetyl-L-glutamate <=> N-Acetyl-L-glutamate 5-phosphate. ATP + N-Acetyl-L-glutamate <=> ADP + N-Acetyl-L-glutamate 5-phosphate (R02649, EC 2.7.2.8). Catalysed by acetylglutamate kinase: argB (JN090_15710).
Step 3: N-Acetyl-L-glutamate 5-phosphate <=> N-Acetyl-L-glutamate 5-semialdehyde. Reaction R03443.
Step 4: N-Acetyl-L-glutamate 5-semialdehyde <=> N-Acetylornithine. Reaction R02283.
Step 5: N-Acetylornithine <=> L-Ornithine. N-Acetylornithine + L-Glutamate <=> L-Ornithine + N-Acetyl-L-glutamate (R02282, EC 2.3.1.35). Catalysed by glutamate N-acetyltransferase / amino-acid N-acetyltransferase: argJ.

Coenzyme A biosynthesis, pantothenate => CoA (module M00120, complete in this genome):
Step 1: Pantothenate <=> D-4'-Phosphopantothenate. Reaction R03018.
Step 2: D-4'-Phosphopantothenate <=> (R)-4'-Phosphopantothenoyl-L-cysteine. CTP + D-4'-Phosphopantothenate + L-Cysteine <=> CMP + Diphosphate + (R)-4'-Phosphopantothenoyl-L-cysteine (R04231, EC 6.3.2.5). Catalysed by phosphopantothenoylcysteine decarboxylase / phosphopantothenate---cysteine ligase: coaBC (JN090_12395).
Step 3: (R)-4'-Phosphopantothenoyl-L-cysteine <=> Pantetheine 4'-phosphate. (R)-4'-Phosphopantothenoyl-L-cysteine <=> Pantetheine 4'-phosphate + CO2 (R03269, EC 4.1.1.36). Catalysed by phosphopantothenoylcysteine decarboxylase / phosphopantothenate---cysteine ligase: coaBC.
Step 4: Pantetheine 4'-phosphate <=> Dephospho-CoA. ATP + Pantetheine 4'-phosphate <=> Diphosphate + Dephospho-CoA (R03035, EC 2.7.7.3). Catalysed by pantetheine-phosphate adenylyltransferase: coaD (JN090_09780).
Step 5: Dephospho-CoA <=> CoA. Reaction R00130.

Leucine biosynthesis, 2-oxoisovalerate => 2-oxoisocaproate (module M00432, complete in this genome):
Step 1: 3-Methyl-2-oxobutanoic acid + Acetyl-CoA <=> alpha-Isopropylmalate. alpha-Isopropylmalate + CoA <=> Acetyl-CoA + 3-Methyl-2-oxobutanoic acid + H2O (R01213, EC 2.3.3.13). Catalysed by 2-isopropylmalate synthase: leuA (JN090_27535).
Step 2: alpha-Isopropylmalate => (2R,3S)-3-Isopropylmalate. alpha-Isopropylmalate <=> 2-Isopropylmaleate + H2O (R03968, EC 4.2.1.33). Catalysed by 3-isopropylmalate/(R)-2-methylmalate dehydratase large subunit: leuC (JN090_09635); 3-isopropylmalate/(R)-2-methylmalate dehydratase small subunit: leuD (JN090_09640). Then: (2R,3S)-3-Isopropylmalate <=> 2-Isopropylmaleate + H2O (R04001, EC 4.2.1.33). Catalysed by 3-isopropylmalate/(R)-2-methylmalate dehydratase large subunit: leuC; 3-isopropylmalate/(R)-2-methylmalate dehydratase small subunit: leuD.
Step 3: (2R,3S)-3-Isopropylmalate <=> 4-Methyl-2-oxopentanoate. Reaction R04426 then R01652.

Assimilatory sulfate reduction, sulfate => H2S (module M00176, complete in this genome):
Step 1: Sulfate <=> Adenylyl sulfate. ATP + Sulfate <=> Diphosphate + Adenylyl sulfate (R00529, EC 2.7.7.4). Catalysed by bifunctional enzyme CysN/CysC: cysN (JN090_21410); sulfate adenylyltransferase subunit 2: cysD (JN090_21415).
Step 2: Adenylyl sulfate <=> 3'-Phosphoadenylyl sulfate. ATP + Adenylyl sulfate <=> ADP + 3'-Phosphoadenylyl sulfate (R00509, EC 2.7.1.25). Catalysed by bifunctional enzyme CysN/CysC: cysN.
Step 3: 3'-Phosphoadenylyl sulfate <=> Sulfite. Reaction R02021.
Step 4: Sulfite <=> Hydrogen sulfide. Reaction R00858 or R00859.

Galactose degradation, Leloir pathway, galactose => alpha-D-glucose-1P (module M00632, complete in this genome):
Step 1: D-Galactose <=> alpha-D-Galactose (R10619, EC 5.1.3.3). Catalysed by aldose 1-epimerase: JN090_02080, JN090_10035.
Step 2: alpha-D-Galactose <=> alpha-D-Galactose 1-phosphate. Reaction R01092.
Step 3: alpha-D-Galactose 1-phosphate + UDP-glucose <=> UDP-alpha-D-galactose + D-Glucose 1-phosphate. UDP-glucose + alpha-D-Galactose 1-phosphate <=> D-Glucose 1-phosphate + UDP-alpha-D-galactose (R00955, EC 2.7.7.12). Catalysed by UDPglucose--hexose-1-phosphate uridylyltransferase: galT (JN090_10025).
Step 4: UDP-alpha-D-galactose <=> UDP-glucose. Reaction R00291.

Phosphate acetyltransferase-acetate kinase pathway, acetyl-CoA => acetate (module M00579, complete in this genome):
Step 1: Acetyl-CoA <=> Acetyl phosphate. Acetyl-CoA + Orthophosphate <=> CoA + Acetyl phosphate (R00230, EC 2.3.1.8). Catalysed by phosphate acetyltransferase: pta (JN090_02345).
Step 2: Acetyl phosphate <=> Acetate. ATP + Acetate <=> ADP + Acetyl phosphate (R00315, EC 2.7.2.1). Catalysed by acetate kinase: JN090_02350.

GDP-L-Fuc biosynthesis, GDP-Man => GDP-L-Fuc (module M01016, complete in this genome):
Step 1: GDP-mannose <=> GDP-4-dehydro-6-deoxy-D-mannose. GDP-mannose <=> GDP-4-dehydro-6-deoxy-D-mannose + H2O (R00888, EC 4.2.1.47). Catalysed by GDPmannose 4,6-dehydratase: gmd (JN090_07385).
Step 2: GDP-4-dehydro-6-deoxy-D-mannose <=> GDP-L-fucose. GDP-L-fucose + NADP+ <=> GDP-4-dehydro-6-deoxy-D-mannose + NADPH + H+ (R05692, EC 1.1.1.271). Catalysed by GDP-L-fucose synthase: JN090_07390.

Reductive citrate cycle (Arnon-Buchanan cycle) (module M00173, partly present):
Step 1: Acetyl-CoA <=> Pyruvate. Reaction R01196 (JN090_16675, JN090_16680, nifJ), as in the alternative to steps 1-3 of module M00307. Alternatively: Reaction R10866 (nifJ), as in the alternative to steps 1-3 of module M00307.
Step 2: Pyruvate <=> Phosphoenolpyruvate. ATP + Pyruvate + H2O <=> AMP + Phosphoenolpyruvate + Orthophosphate (R00199, EC 2.7.9.2). Catalysed by pyruvate, water dikinase: ppsA (JN090_20005).
Step 3: Phosphoenolpyruvate <=> Oxaloacetate. Orthophosphate + Oxaloacetate <=> H2O + Phosphoenolpyruvate + CO2 (R00345, EC 4.1.1.31). Catalysed by phosphoenolpyruvate carboxylase: ppc (JN090_12655).
* Alternative to steps 2-3: Pyruvate <=> Oxaloacetate. ATP + Pyruvate + HCO3- <=> ADP + Orthophosphate + Oxaloacetate (R00344, EC 6.4.1.1). Catalysed by pyruvate carboxylase: JN090_09770.
Step 4: Oxaloacetate <=> (S)-Malate. Reaction R00342 (JN090_14615), as in step 10 of module M00009.
Step 5: (S)-Malate <=> Fumarate. Reaction R01082 (JN090_22585), as in step 9 of module M00009.
Step 6: Fumarate <=> Succinate. Reaction R02164 (JN090_06850, JN090_18515, JN090_06845, JN090_18520, sdhC, JN090_06855), as in step 8 of module M00009.
Step 7: Succinate <=> Succinyl-CoA. Reaction R00405 (sucD, sucC), as in step 7 of module M00009.
Step 8: Succinyl-CoA <=> 2-Oxoglutarate. Reaction R01197 (JN090_16675, JN090_16680), as in the alternative to steps 4-5 of module M00009.
Step 9: 2-Oxoglutarate <=> Isocitrate. Reaction R00267 (JN090_15345), as in step 3 of module M00009.
Step 10: Isocitrate <=> cis-Aconitate. Reaction R01900 (acnA), as in step 2 of module M00009.
Step 11: cis-Aconitate <=> Citrate. Reaction R01325 (acnA), as in step 2 of module M00009.
Step 12: Citrate <=> (3S)-Citryl-CoA. Reaction R01322.
Step 13: (3S)-Citryl-CoA <=> Oxaloacetate + Acetyl-CoA. Reaction R00354.

Reductive pentose phosphate cycle (Calvin cycle) (module M00165, partly present):
Step 1: CO2 + D-Ribulose 1,5-bisphosphate <=> 3-Phospho-D-glycerate. Reaction R00024.
Step 2: 3-Phospho-D-glycerate <=> 3-Phospho-D-glyceroyl phosphate. Reaction R01512 (JN090_12640), as in step 7 of module M00001.
Step 3: 3-Phospho-D-glyceroyl phosphate <=> D-Glyceraldehyde 3-phosphate. Reaction R01061 (gap), as in step 6 of module M00001.
Step 4: D-Glyceraldehyde 3-phosphate <=> Glycerone phosphate. Reaction R01015 (JN090_12645), as in step 5 of module M00001.
Step 5: D-Glyceraldehyde 3-phosphate + Glycerone phosphate <=> D-Fructose 1,6-bisphosphate. Reaction R01068 (JN090_15915, fbaA), as in step 4 of module M00001.
Step 6: D-Fructose 1,6-bisphosphate <=> D-Fructose 6-phosphate. Reaction R00762 (glpX, JN090_07840), as in step 8 of module M00003.
Step 7: D-Fructose 6-phosphate + D-Glyceraldehyde 3-phosphate <=> D-Erythrose 4-phosphate + D-Xylulose 5-phosphate. Reaction R01067.
Step 8: D-Erythrose 4-phosphate + Glycerone phosphate <=> Sedoheptulose 1,7-bisphosphate. Sedoheptulose 1,7-bisphosphate <=> Glycerone phosphate + D-Erythrose 4-phosphate (R01829, EC 4.1.2.13). Catalysed by fructose-bisphosphate aldolase, class I: JN090_15915; fructose-bisphosphate aldolase, class II: fbaA.
Step 9: From the product of step 7: D-Erythrose 4-phosphate + D-Fructose 6-phosphate <=> Sedoheptulose 7-phosphate + D-Glyceraldehyde 3-phosphate. Sedoheptulose 7-phosphate + D-Glyceraldehyde 3-phosphate <=> D-Erythrose 4-phosphate + D-Fructose 6-phosphate (R08575, EC 2.2.1.2). Catalysed by transaldolase: tal (JN090_12715).
Step 10: From the product of step 8: Sedoheptulose 1,7-bisphosphate <=> Sedoheptulose 7-phosphate. Reaction R01845.
Step 11: Sedoheptulose 7-phosphate + D-Glyceraldehyde 3-phosphate <=> D-Ribose 5-phosphate + D-Xylulose 5-phosphate. Reaction R01641.
Step 12: D-Ribose 5-phosphate <=> D-Ribulose 5-phosphate. Reaction R01056.
Step 13: From the product of step 11: D-Xylulose 5-phosphate <=> D-Ribulose 5-phosphate. D-Ribulose 5-phosphate <=> D-Xylulose 5-phosphate (R01529, EC 5.1.3.1). Catalysed by ribulose-phosphate 3-epimerase: rpe (JN090_12495).
Step 14: D-Ribulose 5-phosphate <=> D-Ribulose 1,5-bisphosphate. Reaction R01523.

Pentose phosphate pathway (Pentose phosphate cycle) (module M00004, partly present):
Step 1: beta-D-Glucose 6-phosphate <=> D-Glucono-1,5-lactone 6-phosphate. Reaction R02736 or R10907.
Step 2: D-Glucono-1,5-lactone 6-phosphate <=> 6-Phospho-D-gluconate. D-Glucono-1,5-lactone 6-phosphate + H2O <=> 6-Phospho-D-gluconate (R02035, EC 3.1.1.31). Catalysed by 6-phosphogluconolactonase: pgl (JN090_12700).
Step 3: 6-Phospho-D-gluconate <=> D-Ribulose 5-phosphate. 6-Phospho-D-gluconate + NADP+ <=> D-Ribulose 5-phosphate + CO2 + NADPH + H+ (R01528, EC 1.1.1.44). Catalysed by 6-phosphogluconate dehydrogenase: gndA (JN090_14730), gnd (JN090_29905). Alternatively: 6-Phospho-D-gluconate + NAD+ <=> D-Ribulose 5-phosphate + CO2 + NADH + H+ (R10221, EC 1.1.1.343). Catalysed by 6-phosphogluconate dehydrogenase: gndA, gnd.
Step 4: D-Ribulose 5-phosphate <=> D-Xylulose 5-phosphate. Reaction R01529 (rpe), as in step 13 of module M00165.
Step 5: From the product of step 3: D-Ribulose 5-phosphate <=> D-Ribose 5-phosphate. Reaction R01056.
Step 6: D-Ribose 5-phosphate + D-Xylulose 5-phosphate <=> Sedoheptulose 7-phosphate + D-Glyceraldehyde 3-phosphate. Reaction R01641.
Step 7: Sedoheptulose 7-phosphate + D-Glyceraldehyde 3-phosphate <=> D-Erythrose 4-phosphate + D-Fructose 6-phosphate. Reaction R08575 (tal), as in step 9 of module M00165.
Step 8: D-Erythrose 4-phosphate + D-Xylulose 5-phosphate <=> D-Fructose 6-phosphate + D-Glyceraldehyde 3-phosphate. Reaction R01067.
Step 9: D-Fructose 6-phosphate <=> alpha-D-Glucose 6-phosphate. Reaction R13199 (pgi), as in step 2 of module M00001.
Step 10: alpha-D-Glucose 6-phosphate <=> beta-D-Glucose 6-phosphate (R02739, EC 5.3.1.9). Catalysed by glucose-6-phosphate isomerase: pgi.

Siroheme biosynthesis, glutamyl-tRNA => siroheme (module M00846, partly present):
Step 1: L-Glutamyl-tRNA(Glu) <=> (S)-4-Amino-5-oxopentanoate. Reaction R04109.
Step 2: (S)-4-Amino-5-oxopentanoate <=> 5-Aminolevulinate. 5-Aminolevulinate <=> (S)-4-Amino-5-oxopentanoate (R02272, EC 5.4.3.8). Catalysed by glutamate-1-semialdehyde 2,1-aminomutase: hemL (JN090_03320).
Step 3: 5-Aminolevulinate <=> Porphobilinogen. 2 5-Aminolevulinate <=> Porphobilinogen + 2 H2O (R00036, EC 4.2.1.24). Catalysed by porphobilinogen synthase: hemB (JN090_03085).
Step 4: Porphobilinogen <=> Hydroxymethylbilane. 4 Porphobilinogen + H2O <=> Hydroxymethylbilane + 4 Ammonia (R00084, EC 2.5.1.61). Catalysed by hydroxymethylbilane synthase: hemC (JN090_03075).
Step 5: Hydroxymethylbilane <=> Uroporphyrinogen III. Reaction R03165.
Step 6: Uroporphyrinogen III <=> Precorrin 2. 2 S-Adenosyl-L-methionine + Uroporphyrinogen III <=> 2 S-Adenosyl-L-homocysteine + Precorrin 2 (R03194, EC 2.1.1.107). Catalysed by uroporphyrin-III C-methyltransferase / precorrin-2 dehydrogenase / sirohydrochlorin ferrochelatase: cobA (JN090_10640).
Step 7: Precorrin 2 <=> Sirohydrochlorin. Precorrin 2 + NAD+ <=> Sirohydrochlorin + NADH + H+ (R03947, EC 1.3.1.76). Catalysed by uroporphyrin-III C-methyltransferase / precorrin-2 dehydrogenase / sirohydrochlorin ferrochelatase: cobA.
Step 8: Sirohydrochlorin <=> Siroheme. Siroheme + 2 H+ <=> Fe2+ + Sirohydrochlorin (R02864, EC 4.99.1.4). Catalysed by uroporphyrin-III C-methyltransferase / precorrin-2 dehydrogenase / sirohydrochlorin ferrochelatase: cobA.

Methylcitrate cycle (module M00982, partly present):
Step 1: Oxaloacetate + Propanoyl-CoA <=> 2-Methylcitrate. Reaction R00931.
Step 2: 2-Methylcitrate <=> 2-Methyl-trans-aconitate. Reaction R11263.
Step 3: 2-Methyl-trans-aconitate <=> (Z)-But-2-ene-1,2,3-tricarboxylate. Reaction R11264.
Step 4: (Z)-But-2-ene-1,2,3-tricarboxylate <=> (2S,3R)-3-Hydroxybutane-1,2,3-tricarboxylate. (2S,3R)-3-Hydroxybutane-1,2,3-tricarboxylate <=> (Z)-But-2-ene-1,2,3-tricarboxylate + H2O (R04425, EC 4.2.1.99). Catalysed by aconitate hydratase A / 2-methylisocitrate dehydratase: acnA.
Step 5: (2S,3R)-3-Hydroxybutane-1,2,3-tricarboxylate <=> Succinate. (2S,3R)-3-Hydroxybutane-1,2,3-tricarboxylate <=> Pyruvate + Succinate (R00409, EC 4.1.3.30). Catalysed by isocitrate/methylisocitrate lyase: aceA (JN090_02850), aceA (JN090_14170).
Step 6: Succinate <=> Fumarate. Reaction R02164 (JN090_06850, JN090_18515, JN090_06845, JN090_18520, sdhC, JN090_06855), as in step 8 of module M00009.
Step 7: Fumarate <=> (S)-Malate. Reaction R01082 (JN090_22585), as in step 9 of module M00009.
Step 8: (S)-Malate <=> Oxaloacetate. Reaction R00342 (JN090_14615), as in step 10 of module M00009. Alternatively: Reaction R00361 (mqo), as in step 10 of module M00009.

Heme biosynthesis, plants and bacteria, glutamate => heme (module M00121, partly present):
Step 1: L-Glutamate <=> L-Glutamyl-tRNA(Glu). tRNA(Glu) + L-Glutamate + ATP <=> L-Glutamyl-tRNA(Glu) + Diphosphate + AMP (R05578, EC 6.1.1.17). Catalysed by glutamyl-tRNA synthetase: JN090_09615, gluQRS (JN090_27815).
Step 2: L-Glutamyl-tRNA(Glu) <=> (S)-4-Amino-5-oxopentanoate. Reaction R04109.
Step 3: (S)-4-Amino-5-oxopentanoate <=> 5-Aminolevulinate. Reaction R02272 (hemL), as in step 2 of module M00846.
Step 4: 5-Aminolevulinate <=> Porphobilinogen. Reaction R00036 (hemB), as in step 3 of module M00846.
Step 5: Porphobilinogen <=> Hydroxymethylbilane. Reaction R00084 (hemC), as in step 4 of module M00846.
Step 6: Hydroxymethylbilane <=> Uroporphyrinogen III. Reaction R03165.
Step 7: Uroporphyrinogen III <=> Coproporphyrinogen III. Uroporphyrinogen III <=> Coproporphyrinogen III + 4 CO2 (R03197, EC 4.1.1.37). Catalysed by uroporphyrinogen decarboxylase: hemE (JN090_11520).
Step 8: Coproporphyrinogen III <=> Protoporphyrinogen IX. Reaction R03220 or R06895.
Step 9: Protoporphyrinogen IX <=> Protoporphyrin. Reaction R03222 or R09489 or R12605.
Step 10: Protoporphyrin <=> Heme. Reaction R00310.

Trehalose biosynthesis, D-glucose-1P => trehalose (module M00565, partly present):
Step 1: D-Glucose 1-phosphate <=> ADP-glucose. ATP + D-Glucose 1-phosphate <=> Diphosphate + ADP-glucose (R00948, EC 2.7.7.27). Catalysed by glucose-1-phosphate adenylyltransferase: glgC (JN090_21820).
Step 2: ADP-glucose <=> Amylose. Reaction R02421.
Step 3: Amylose <=> Starch (R02110, EC 2.4.1.18). Catalysed by 1,4-alpha-glucan branching enzyme: glgB (JN090_21005).
Step 4: Starch <=> Maltodextrin. Starch + n H2O <=> (n+1) Maltodextrin (R11261, EC 3.2.1.68). Catalysed by isoamylase: glgX (JN090_13060), glgX (JN090_28680).
Step 5: Maltodextrin <=> 1-alpha-D-[(1->4)-alpha-D-Glucosyl](n-1)-alpha-D-glucopyranoside (R01824, EC 5.4.99.15). Catalysed by (1->4)-alpha-D-glucan 1-alpha-D-glucosylmutase: treY (JN090_13055).
Step 6: 1-alpha-D-[(1->4)-alpha-D-Glucosyl](n-1)-alpha-D-glucopyranoside <=> alpha,alpha-Trehalose. 1-alpha-D-[(1->4)-alpha-D-Glucosyl](n-1)-alpha-D-glucopyranoside + H2O <=> alpha,alpha-Trehalose + Maltodextrin (R11256, EC 3.2.1.141). Catalysed by maltooligosyltrehalose trehalohydrolase: treZ (JN090_13050).

Thiamine biosynthesis, prokaryotes, AIR (+ DXP/glycine) => TMP/TPP (module M00895, partly present):
Step 1: Sulfur-carrier protein <=> Adenylyl-[sulfur-carrier protein]. Reaction R07459.
Step 2: Adenylyl-[sulfur-carrier protein] <=> Thiocarboxy-[sulfur-carrier protein]. Reaction R07461.
Step 3: New starting compound: Glycine <=> Iminoglycine. Glycine + Oxygen <=> Iminoglycine + Hydrogen peroxide (R07463, EC 1.4.3.19). Catalysed by glycine oxidase: thiO (JN090_02385).
Step 4: 1-Deoxy-D-xylulose 5-phosphate + Iminoglycine + Thiocarboxy-[sulfur-carrier protein] <=> 2-[(2R,5Z)-2-Carboxy-4-methylthiazol-5(2H)-ylidene]ethyl phosphate. 1-Deoxy-D-xylulose 5-phosphate + Iminoglycine + Thiocarboxy-[sulfur-carrier protein] <=> 2-[(2R,5Z)-2-Carboxy-4-methylthiazol-5(2H)-ylidene]ethyl phosphate + Sulfur-carrier protein + 2 H2O (R10247, EC 2.8.1.10). Catalysed by thiazole synthase: thiG (JN090_02395).
Step 5: 2-[(2R,5Z)-2-Carboxy-4-methylthiazol-5(2H)-ylidene]ethyl phosphate <=> 2-(2-Carboxy-4-methylthiazol-5-yl)ethyl phosphate. Reaction R09977.
Step 6: New starting compound: Aminoimidazole ribotide <=> 4-Amino-2-methyl-5-(phosphooxymethyl)pyrimidine. Aminoimidazole ribotide + S-Adenosyl-L-methionine <=> 4-Amino-2-methyl-5-(phosphooxymethyl)pyrimidine + 5'-Deoxyadenosine + L-Methionine + Formate + CO (R03472, EC 4.1.99.17). Catalysed by phosphomethylpyrimidine synthase: thiC (JN090_02470).
Step 7: 4-Amino-2-methyl-5-(phosphooxymethyl)pyrimidine <=> 4-Amino-5-hydroxymethyl-2-methylpyrimidine diphosphate. ATP + 4-Amino-2-methyl-5-(phosphooxymethyl)pyrimidine <=> ADP + 4-Amino-5-hydroxymethyl-2-methylpyrimidine diphosphate (R04509, EC 2.7.4.7). Catalysed by hydroxymethylpyrimidine/phosphomethylpyrimidine kinase: thiD (JN090_02465).
Step 8: 4-Amino-5-hydroxymethyl-2-methylpyrimidine diphosphate + 2-(2-Carboxy-4-methylthiazol-5-yl)ethyl phosphate <=> Thiamin monophosphate. Reaction R10712.
Step 9: Thiamin monophosphate <=> Thiamin diphosphate. ATP + Thiamin monophosphate <=> ADP + Thiamin diphosphate (R00617, EC 2.7.4.16). Catalysed by thiamine-monophosphate kinase: JN090_09695.

Deoxyribonucleotide biosynthesis, ADP/GDP/CDP/UDP => dATP/dGTP/dCTP/dUTP (module M00053, partly present):
Step 1: ADP <=> dADP. Reaction R02017.
Step 2: dADP <=> dATP. ATP + dADP <=> ADP + dATP (R01137, EC 2.7.4.6). Catalysed by nucleoside-diphosphate kinase: ndk.
Step 3: New starting compound: GDP <=> dGDP. Reaction R02019.
Step 4: dGDP <=> dGTP. ATP + dGDP <=> ADP + dGTP (R01857, EC 2.7.4.6). Catalysed by nucleoside-diphosphate kinase: ndk.
Step 5: New starting compound: CDP <=> dCDP. Reaction R02024.
Step 6: dCDP <=> dCTP. ATP + dCDP <=> ADP + dCTP (R02326, EC 2.7.4.6). Catalysed by nucleoside-diphosphate kinase: ndk.
Step 7: New starting compound: UDP <=> dUDP. Reaction R02018.
Step 8: dUDP <=> dUTP. Reaction R02331 (ndk), as in step 2 of module M00938.

Dissimilatory nitrate reduction, nitrate => ammonia (module M00530, partly present):
Step 1: Nitrate <=> Nitrite. Nitrite + Acceptor + H2O <=> Nitrate + Reduced acceptor (R00798, EC 1.7.99.-). Catalysed by nitrate reductase / nitrite oxidoreductase, beta subunit: narH (JN090_22030); nitrate reductase gamma subunit: narI (JN090_22020). Alternatively: Nitrate + Hydroquinone <=> Nitrite + Quinone + H2O (R09497, EC 1.7.5.1). Catalysed by nitrate reductase / nitrite oxidoreductase, beta subunit: narH; nitrate reductase gamma subunit: narI.
Step 2: Nitrite <=> Ammonia. Ammonia + 3 NAD+ + 2 H2O <=> Nitrite + 3 NADH + 3 H+ (R00787, EC 1.7.1.15). Catalysed by nitrite reductase (NADH) large subunit: nirB (JN090_18460); nitrite reductase (NADH) small subunit: nirD (JN090_18455).

Guanine ribonucleotide biosynthesis, IMP => GDP,GTP (module M00050, partly present):
Step 1: IMP <=> Xanthosine 5'-phosphate. Reaction R01130.
Step 2: Xanthosine 5'-phosphate <=> GMP. Reaction R01230 or R01231.
Step 3: GMP <=> GDP. ATP + GMP <=> ADP + GDP (R00332, EC 2.7.4.8). Catalysed by guanylate kinase: gmk (JN090_12385).
Step 4: GDP <=> GTP. ATP + GDP <=> ADP + GTP (R00330, EC 2.7.4.6). Catalysed by nucleoside-diphosphate kinase: ndk.

Acylglycerol degradation (module M00098, partly present):
Step 1: Triacylglycerol <=> 1,2-Diacyl-sn-glycerol. Triacylglycerol + H2O <=> 1,2-Diacyl-sn-glycerol + Fatty acid (R02250, EC 3.1.1.3). Catalysed by triacylglycerol lipase: JN090_07645.
Step 2: 1,2-Diacyl-sn-glycerol <=> 1-Acylglycerol. 1,2-Diacyl-sn-glycerol + H2O <=> 1-Acylglycerol + Fatty acid (R02687, EC 3.1.1.3). Catalysed by triacylglycerol lipase: JN090_07645.
Step 3: 1-Acylglycerol <=> Glycerol. Reaction R01351.

Propanoyl-CoA metabolism, propanoyl-CoA => succinyl-CoA (module M00741, partly present):
Step 1: Propanoyl-CoA <=> (S)-Methylmalonyl-CoA. Reaction R01859.
Step 2: (S)-Methylmalonyl-CoA <=> (R)-Methylmalonyl-CoA. (R)-Methylmalonyl-CoA <=> (S)-Methylmalonyl-CoA (R02765, EC 5.1.99.1). Catalysed by methylmalonyl-CoA/ethylmalonyl-CoA epimerase: mce (JN090_21025).
Step 3: (R)-Methylmalonyl-CoA <=> Succinyl-CoA (R00833, EC 5.4.99.2). Catalysed by methylmalonyl-CoA mutase: mutA (JN090_12930), scpA (JN090_12935).

Glycogen degradation, glycogen => glucose-6P (module M00855, partly present):
Step 1: Starch <=> D-Glucose 1-phosphate. Starch + Orthophosphate <=> Amylose + D-Glucose 1-phosphate (R02111, EC 2.4.1.1). Catalysed by glycogen phosphorylase: glgP (JN090_20995); 4-alpha-glucanotransferase: malQ (JN090_15160).
Step 2: D-Glucose 1-phosphate <=> D-Glucose 6-phosphate (R08639, EC 5.4.2.2). Catalysed by phosphoglucomutase: JN090_08700.

Zeaxanthin biosynthesis, lycopene => beta-carotene => zeaxanthin (module M01045, partly present):
Step 1: Lycopene <=> gamma-Carotene (R05341, EC 5.5.1.19). Catalysed by lycopene beta-cyclase: JN090_29575.
Step 2: gamma-Carotene <=> beta-Carotene (R03824, EC 5.5.1.19). Catalysed by lycopene beta-cyclase: JN090_29575.
Step 3: beta-Carotene => beta-Cryptoxanthin. Reaction R07558.
Step 4: beta-Cryptoxanthin => Zeaxanthin. Reaction R07559.

Further reactions:
* Acetoacetyl-[acp] <=> (3R)-3-Hydroxybutanoyl-[acyl-carrier protein]. (3R)-3-Hydroxybutanoyl-[acyl-carrier protein] + NADP+ <=> Acetoacetyl-[acp] + NADPH + H+ (R04533, EC 1.1.1.100). Catalysed by 3-oxoacyl-[acyl-carrier protein] reductase: JN090_20625, fabG (JN090_27805).
* 3-Oxohexanoyl-[acp] <=> (3R)-3-Hydroxyhexanoyl-[acyl-carrier protein]. (3R)-3-Hydroxyhexanoyl-[acyl-carrier protein] + NADP+ <=> 3-Oxohexanoyl-[acp] + NADPH + H+ (R04953, EC 1.1.1.100). Catalysed by 3-oxoacyl-[acyl-carrier protein] reductase: JN090_20625, fabG.
* 3-Oxooctanoyl-[acp] <=> (3R)-3-Hydroxyoctanoyl-[acyl-carrier protein]. (3R)-3-Hydroxyoctanoyl-[acyl-carrier protein] + NADP+ <=> 3-Oxooctanoyl-[acp] + NADPH + H+ (R04536, EC 1.1.1.100). Catalysed by 3-oxoacyl-[acyl-carrier protein] reductase: JN090_20625, fabG.
* 3-Oxodecanoyl-[acp] <=> (3R)-3-Hydroxydecanoyl-[acyl-carrier protein]. (3R)-3-Hydroxydecanoyl-[acyl-carrier protein] + NADP+ <=> 3-Oxodecanoyl-[acp] + NADPH (R04534, EC 1.1.1.100). Catalysed by 3-oxoacyl-[acyl-carrier protein] reductase: JN090_20625, fabG.
* 3-Oxododecanoyl-[acp] <=> (3R)-3-Hydroxydodecanoyl-[acyl-carrier protein]. (3R)-3-Hydroxydodecanoyl-[acyl-carrier protein] + NADP+ <=> 3-Oxododecanoyl-[acp] + NADPH + H+ (R04964, EC 1.1.1.100). Catalysed by 3-oxoacyl-[acyl-carrier protein] reductase: JN090_20625, fabG.
* 3-Oxotetradecanoyl-[acp] <=> (3R)-3-Hydroxytetradecanoyl-[acyl-carrier protein]. (3R)-3-Hydroxytetradecanoyl-[acyl-carrier protein] + NADP+ <=> 3-Oxotetradecanoyl-[acp] + NADPH + H+ (R04566, EC 1.1.1.100). Catalysed by 3-oxoacyl-[acyl-carrier protein] reductase: JN090_20625, fabG.
* 3-Oxohexadecanoyl-[acp] <=> (3R)-3-Hydroxypalmitoyl-[acyl-carrier protein]. (3R)-3-Hydroxypalmitoyl-[acyl-carrier protein] + NADP+ <=> 3-Oxohexadecanoyl-[acp] + NADPH + H+ (R04543, EC 1.1.1.100). Catalysed by 3-oxoacyl-[acyl-carrier protein] reductase: JN090_20625, fabG.
* (25R)-3alpha,7alpha,12alpha-Trihydroxy-5beta-cholestan-26-oyl-CoA <=> (25S)-3alpha,7alpha,12alpha-Trihydroxy-5beta-cholestan-26-oyl-CoA (R08734, EC 5.1.99.4). Catalysed by alpha-methylacyl-CoA racemase: JN090_22200.
* (25R)-3alpha,7alpha-Dihydroxy-5beta-cholestanoyl-CoA <=> (25S)-3alpha,7alpha-Dihydroxy-5beta-cholestanoyl-CoA (R08739, EC 5.1.99.4). Catalysed by alpha-methylacyl-CoA racemase: JN090_22200.
* 3-Hydroxypropionyl-CoA <=> Propenoyl-CoA. 3-Hydroxypropionyl-CoA <=> Propenoyl-CoA + H2O (R03045, EC 4.2.1.17). Catalysed by enoyl-CoA hydratase: JN090_22740.
* Malonyl-CoA + Acyl-carrier protein <=> Malonyl-[acyl-carrier protein]. Malonyl-CoA + Acyl-carrier protein <=> CoA + Malonyl-[acyl-carrier protein] (R01626, EC 2.3.1.39). Catalysed by [acyl-carrier-protein] S-malonyltransferase: JN090_04995.
* Long-chain (3R)-3-hydroxyacyl-[acyl-carrier protein] => Long-chain trans-2-enoyl-[acyl-carrier protein]. Long-chain (3R)-3-hydroxyacyl-[acyl-carrier protein] <=> Long-chain trans-2-enoyl-[acyl-carrier protein] + H2O (R13260, EC 4.2.1.-). Catalysed by meromycolic acid (3R)-3-hydroxyacyl-[acyl-carrier protein] dehydratase HadA: hadA (JN090_04890); meromycolic acid (3R)-3-hydroxyacyl-[acyl-carrier protein] dehydratase HadB: hadB (JN090_04895).
* Long-chain trans-2-enoyl-[acyl-carrier protein] => Long-chain acyl-[acyl-carrier protein]. Long-chain acyl-[acyl-carrier protein] + NAD+ <=> Long-chain trans-2-enoyl-[acyl-carrier protein] + NADH + H+ (R13261, EC 1.3.1.118). Catalysed by meromycolic acid enoyl-[acyl-carrier protein] reductase: fabI (JN090_12885).
* Very-long-chain (3R)-3-hydroxyacyl-[acyl-carrier protein] => Very-long-chain trans-2-enoyl-[acyl-carrier protein]. Very-long-chain (3R)-3-hydroxyacyl-[acyl-carrier protein] <=> Very-long-chain trans-2-enoyl-[acyl-carrier protein] + H2O (R13264, EC 4.2.1.-). Catalysed by meromycolic acid (3R)-3-hydroxyacyl-[acyl-carrier protein] dehydratase HadA: hadA; meromycolic acid (3R)-3-hydroxyacyl-[acyl-carrier protein] dehydratase HadB: hadB.
* Very-long-chain trans-2-enoyl-[acyl-carrier protein] => Very-long-chain acyl-[acyl-carrier protein]. Very-long-chain acyl-[acyl-carrier protein] + NAD+ <=> Very-long-chain trans-2-enoyl-[acyl-carrier protein] + NADH + H+ (R13265, EC 1.3.1.118). Catalysed by meromycolic acid enoyl-[acyl-carrier protein] reductase: fabI.
* Ultra-long-chain mono-unsaturated (3R)-3-hydroxyacyl-[acyl-carrier protein] <=> Ultra-long-chain mono-unsaturated trans-2-enoyl-[acyl-carrier protein]. Ultra-long-chain mono-unsaturated (3R)-3-hydroxyacyl-[acyl-carrier protein] <=> Ultra-long-chain mono-unsaturated trans-2-enoyl-[acyl-carrier protein] + H2O (R13268, EC 4.2.1.-). Catalysed by meromycolic acid (3R)-3-hydroxyacyl-[acyl-carrier protein] dehydratase HadA: hadA; meromycolic acid (3R)-3-hydroxyacyl-[acyl-carrier protein] dehydratase HadB: hadB.
* Ultra-long-chain mono-unsaturated trans-2-enoyl-[acyl-carrier protein] <=> Ultra-long-chain mono-unsaturated acyl-[acyl-carrier protein]. Ultra-long-chain mono-unsaturated acyl-[acyl-carrier protein] + NAD+ <=> Ultra-long-chain mono-unsaturated trans-2-enoyl-[acyl-carrier protein] + NADH + H+ (R13269, EC 1.3.1.118). Catalysed by meromycolic acid enoyl-[acyl-carrier protein] reductase: fabI.
* Ultra-long-chain di-unsaturated (3R)-3-hydroxyacyl-[acyl-carrier protein] <=> Ultra-long-chain di-unsaturated trans-2-enoyl-[acyl-carrier protein]. Ultra-long-chain di-unsaturated (3R)-3-hydroxyacyl-[acyl-carrier protein] <=> Ultra-long-chain di-unsaturated trans-2-enoyl-[acyl-carrier protein] + H2O (R13272, EC 4.2.1.-). Catalysed by meromycolic acid (3R)-3-hydroxyacyl-[acyl-carrier protein] dehydratase HadB: hadB; meromycolic acid (3R)-3-hydroxyacyl-[acyl-carrier protein] dehydratase HadC: hadC (JN090_04900).
* Ultra-long-chain di-unsaturated trans-2-enoyl-[acyl-carrier protein] <=> Ultra-long-chain di-unsaturated acyl-[acyl-carrier protein]. Ultra-long-chain di-unsaturated acyl-[acyl-carrier protein] + NAD+ <=> Ultra-long-chain di-unsaturated trans-2-enoyl-[acyl-carrier protein] + NADH + H+ (R13273, EC 1.3.1.118). Catalysed by meromycolic acid enoyl-[acyl-carrier protein] reductase: fabI.
* OPC8-CoA <=> trans-2-Enoyl-OPC8-CoA. OPC8-CoA + FAD <=> trans-2-Enoyl-OPC8-CoA + FADH2 (R07888, EC 1.3.3.6). Catalysed by acyl-CoA oxidase: JN090_19325.
* 3-Oxo-OPC8-CoA <=> OPC6-CoA. OPC6-CoA + Acetyl-CoA <=> CoA + 3-Oxo-OPC8-CoA (R07891, EC 2.3.1.16). Catalysed by acetyl-CoA acyltransferase: JN090_20515, JN090_26375.
* OPC6-CoA <=> trans-2-Enoyl-OPC6-CoA. OPC6-CoA + FAD <=> trans-2-Enoyl-OPC6-CoA + FADH2 (R07892, EC 1.3.3.6). Catalysed by acyl-CoA oxidase: JN090_19325.
* 3-Oxo-OPC6-CoA <=> OPC4-CoA. OPC4-CoA + Acetyl-CoA <=> CoA + 3-Oxo-OPC6-CoA (R07895, EC 2.3.1.16). Catalysed by acetyl-CoA acyltransferase: JN090_20515, JN090_26375.
* OPC4-CoA <=> trans-2-Enoyl-OPC4-CoA. OPC4-CoA + FAD <=> trans-2-Enoyl-OPC4-CoA + FADH2 (R07896, EC 1.3.3.6). Catalysed by acyl-CoA oxidase: JN090_19325.
* 3-Oxo-OPC4-CoA <=> (+)-7-Isojasmonic acid CoA. (+)-7-Isojasmonic acid CoA + Acetyl-CoA <=> CoA + 3-Oxo-OPC4-CoA (R07899, EC 2.3.1.16). Catalysed by acetyl-CoA acyltransferase: JN090_20515, JN090_26375.
* (2S)-Ethylmalonyl-CoA <=> (2R)-Ethylmalonyl-CoA (R09979, EC 5.1.99.1). Catalysed by methylmalonyl-CoA/ethylmalonyl-CoA epimerase: mce.
* 2-Oxoglutarate <=> L-Glutamate. L-Glutamate + NADP+ + H2O <=> 2-Oxoglutarate + Ammonia + NADPH + H+ (R00248, EC 1.4.1.13, 1.4.1.4). Catalysed by glutamate dehydrogenase (NADP+): gdhA (JN090_23430); glutamate synthase (NADPH) large chain: gltB (JN090_13240), gltB (JN090_28495).
* GTP <=> Formamidopyrimidine nucleoside triphosphate. GTP + H2O <=> Formamidopyrimidine nucleoside triphosphate (R00428, EC 3.5.4.16). Catalysed by GTP cyclohydrolase IA: folE (JN090_26905).
* Formamidopyrimidine nucleoside triphosphate <=> 2,5-Diaminopyrimidine nucleoside triphosphate. Formamidopyrimidine nucleoside triphosphate + H2O <=> 2,5-Diaminopyrimidine nucleoside triphosphate + Formate (R05046, EC 3.5.4.16). Catalysed by GTP cyclohydrolase IA: folE.
* 2,5-Diaminopyrimidine nucleoside triphosphate <=> 2,5-Diamino-6-(5'-triphosphoryl-3',4'-trihydroxy-2'-oxopentyl)-amino-4-oxopyrimidine (R05048, EC 3.5.4.16). Catalysed by GTP cyclohydrolase IA: folE.
* 2,5-Diamino-6-(5'-triphosphoryl-3',4'-trihydroxy-2'-oxopentyl)-amino-4-oxopyrimidine <=> 7,8-Dihydroneopterin 3'-triphosphate. 7,8-Dihydroneopterin 3'-triphosphate + H2O <=> 2,5-Diamino-6-(5'-triphosphoryl-3',4'-trihydroxy-2'-oxopentyl)-amino-4-oxopyrimidine (R04639, EC 3.5.4.16). Catalysed by GTP cyclohydrolase IA: folE.
* 7,8-Dihydroneopterin <=> 6-(Hydroxymethyl)-7,8-dihydropterin. 7,8-Dihydroneopterin <=> Glycolaldehyde + 6-(Hydroxymethyl)-7,8-dihydropterin (R03504, EC 4.1.2.25). Catalysed by 7,8-dihydroneopterin aldolase/epimerase/oxygenase: folB (JN090_26895).
* 6-(Hydroxymethyl)-7,8-dihydropterin <=> 6-Hydroxymethyl-7,8-dihydropterin diphosphate. ATP + 6-(Hydroxymethyl)-7,8-dihydropterin <=> AMP + 6-Hydroxymethyl-7,8-dihydropterin diphosphate (R03503, EC 2.7.6.3). Catalysed by 2-amino-4-hydroxy-6-hydroxymethyldihydropteridine diphosphokinase: folK (JN090_26890).
* 6-(Hydroxymethyl)-7,8-dihydropterin <=> Dihydropteroate. 6-(Hydroxymethyl)-7,8-dihydropterin + 4-Aminobenzoate <=> Dihydropteroate + H2O (R03066, EC 2.5.1.15). Catalysed by dihydropteroate synthase: folP (JN090_26900).
* 6-Hydroxymethyl-7,8-dihydropterin diphosphate <=> Dihydropteroate. 6-Hydroxymethyl-7,8-dihydropterin diphosphate + 4-Aminobenzoate <=> Diphosphate + Dihydropteroate (R03067, EC 2.5.1.15). Catalysed by dihydropteroate synthase: folP.
